# Carbon metabolism - Streptococcus pneumoniae D39 (virulent serotype 2)
KEGG pathway spd01200
Organism: Streptococcus pneumoniae D39 (virulent serotype 2) (Prokaryotes > Bacteria > Bacilli > Streptococcus)
Genes are placed on KEGG's reference pathway by orthology. The organism may not use every step.
Class: Pathway map

Carbon metabolism is the most basic aspect of life. This map presents an overall view of central carbon metabolism, where the number of carbons is shown for each compound denoted by a circle, excluding a cofactor (CoA, CoM, THF, or THMPT) that is replaced by an asterisk. The map contains carbon utilization pathways of glycolysis (map00010), pentose phosphate pathway (map00030), and citrate cycle (map00020), and six known carbon fixation pathways (map00710 and map00720) as well as some pathways of methane metabolism (map00680). The six carbon fixation pathways are: (1) reductive pentose phosphate cycle (Calvin cycle) in plants and cyanobacteria that perform oxygenic photosynthesis, (2) reductive citrate cycle in photosynthetic green sulfur bacteria and some chemolithoautotrophs, (3) 3-hydroxypropionate bi-cycle in photosynthetic green nonsulfur bacteria, two variants of 4-hydroxybutyrate pathways in Crenarchaeota called (4) hydroxypropionate-hydroxybutyrate cycle and (5) dicarboxylate-hydroxybutyrate cycle, and (6) reductive acetyl-CoA pathway in methanogenic bacteria.

Pentose phosphate pathway (Pentose phosphate cycle) (module M00004, complete in this genome):
Step 1: beta-D-Glucose 6-phosphate => D-Glucono-1,5-lactone 6-phosphate. beta-D-Glucose 6-phosphate + NADP+ <=> D-Glucono-1,5-lactone 6-phosphate + NADPH + H+ (R02736, EC 1.1.1.363, 1.1.1.49). Catalysed by glucose-6-phosphate 1-dehydrogenase: zwf (SPD_1100). Alternatively: beta-D-Glucose 6-phosphate + NAD+ <=> D-Glucono-1,5-lactone 6-phosphate + NADH + H+ (R10907, EC 1.1.1.363). Catalysed by glucose-6-phosphate 1-dehydrogenase: zwf.
Step 2: D-Glucono-1,5-lactone 6-phosphate => 6-Phospho-D-gluconate. D-Glucono-1,5-lactone 6-phosphate + H2O <=> 6-Phospho-D-gluconate (R02035, EC 3.1.1.31). Catalysed by 6-phosphogluconolactonase: SPD_1333.
Step 3: 6-Phospho-D-gluconate => D-Ribulose 5-phosphate. 6-Phospho-D-gluconate + NADP+ <=> D-Ribulose 5-phosphate + CO2 + NADPH + H+ (R01528, EC 1.1.1.44). Catalysed by 6-phosphogluconate dehydrogenase: gnd (SPD_0343). Alternatively: 6-Phospho-D-gluconate + NAD+ <=> D-Ribulose 5-phosphate + CO2 + NADH + H+ (R10221, EC 1.1.1.343). Catalysed by 6-phosphogluconate dehydrogenase: gnd.
Step 4: D-Ribulose 5-phosphate <=> D-Xylulose 5-phosphate (R01529, EC 5.1.3.1). Catalysed by ribulose-phosphate 3-epimerase: rpe (SPD_1780).
Step 5: From the product of step 3: D-Ribulose 5-phosphate <=> D-Ribose 5-phosphate. D-Ribose 5-phosphate <=> D-Ribulose 5-phosphate (R01056, EC 5.3.1.6). Catalysed by ribose 5-phosphate isomerase A: rpiA (SPD_0723).
Step 6: D-Ribose 5-phosphate + D-Xylulose 5-phosphate <=> Sedoheptulose 7-phosphate + D-Glyceraldehyde 3-phosphate. Sedoheptulose 7-phosphate + D-Glyceraldehyde 3-phosphate <=> D-Ribose 5-phosphate + D-Xylulose 5-phosphate (R01641, EC 2.2.1.1). Catalysed by transketolase: tkt (SPD_1839), SPD_1957, SPD_1958.
Step 7: Sedoheptulose 7-phosphate + D-Glyceraldehyde 3-phosphate <=> D-Erythrose 4-phosphate + D-Fructose 6-phosphate (R08575, EC 2.2.1.2). Catalysed by transaldolase: talC (SPD_0236).
Step 8: D-Erythrose 4-phosphate + D-Xylulose 5-phosphate <=> D-Fructose 6-phosphate + D-Glyceraldehyde 3-phosphate. D-Fructose 6-phosphate + D-Glyceraldehyde 3-phosphate <=> D-Erythrose 4-phosphate + D-Xylulose 5-phosphate (R01067, EC 2.2.1.1). Catalysed by transketolase: tkt, SPD_1957, SPD_1958.
Step 9: D-Fructose 6-phosphate <=> alpha-D-Glucose 6-phosphate. alpha-D-Glucose 6-phosphate <=> D-Fructose 6-phosphate (R13199, EC 5.3.1.9). Catalysed by glucose-6-phosphate isomerase: pgi (SPD_1897).
Step 10: alpha-D-Glucose 6-phosphate <=> beta-D-Glucose 6-phosphate (R02739, EC 5.3.1.9). Catalysed by glucose-6-phosphate isomerase: pgi.

Glycolysis (Embden-Meyerhof pathway), glucose => pyruvate (module M00001, complete in this genome):
Step 1: alpha-D-Glucose => alpha-D-Glucose 6-phosphate. ATP + alpha-D-Glucose <=> ADP + alpha-D-Glucose 6-phosphate (R01786, EC 2.7.1.2). Catalysed by glucokinase: gki (SPD_0580).
Step 2: alpha-D-Glucose 6-phosphate <=> D-Fructose 6-phosphate. Reaction R13199 (pgi), as in step 9 of module M00004.
Step 3: D-Fructose 6-phosphate => D-Fructose 1,6-bisphosphate. ATP + D-Fructose 6-phosphate <=> ADP + D-Fructose 1,6-bisphosphate (R00756, EC 2.7.1.11). Catalysed by 6-phosphofructokinase 1: pfkA (SPD_0789).
Step 4: D-Fructose 1,6-bisphosphate <=> Glycerone phosphate + D-Glyceraldehyde 3-phosphate (R01068, EC 4.1.2.13). Catalysed by fructose-bisphosphate aldolase, class II: fba (SPD_0526).
Step 5: Glycerone phosphate <=> D-Glyceraldehyde 3-phosphate. D-Glyceraldehyde 3-phosphate <=> Glycerone phosphate (R01015, EC 5.3.1.1). Catalysed by triosephosphate isomerase (TIM): tpiA (SPD_1404).
Step 6: D-Glyceraldehyde 3-phosphate <=> 3-Phospho-D-glyceroyl phosphate. D-Glyceraldehyde 3-phosphate + Orthophosphate + NAD+ <=> 3-Phospho-D-glyceroyl phosphate + NADH + H+ (R01061, EC 1.2.1.12). Catalysed by glyceraldehyde 3-phosphate dehydrogenase (phosphorylating): gap (SPD_1823).
Step 7: 3-Phospho-D-glyceroyl phosphate <=> 3-Phospho-D-glycerate. ATP + 3-Phospho-D-glycerate <=> ADP + 3-Phospho-D-glyceroyl phosphate (R01512, EC 2.7.2.3). Catalysed by phosphoglycerate kinase: pgk (SPD_0445).
Step 8: 3-Phospho-D-glycerate <=> 2-Phospho-D-glycerate. 2-Phospho-D-glycerate <=> 3-Phospho-D-glycerate (R01518, EC 5.4.2.11). Catalysed by 2,3-bisphosphoglycerate-dependent phosphoglycerate mutase: SPD_1468.
Step 9: 2-Phospho-D-glycerate <=> Phosphoenolpyruvate. 2-Phospho-D-glycerate <=> Phosphoenolpyruvate + H2O (R00658, EC 4.2.1.11). Catalysed by enolase 1/2/3: eno (SPD_1012).
Step 10: Phosphoenolpyruvate => Pyruvate. ATP + Pyruvate <=> ADP + Phosphoenolpyruvate (R00200, EC 2.7.1.40). Catalysed by pyruvate kinase: pyk (SPD_0790).

Cysteine biosynthesis, serine => cysteine (module M00021, complete in this genome):
Step 1: L-Serine => O-Acetyl-L-serine. L-Serine + Acetyl-CoA <=> O-Acetyl-L-serine + CoA (R00586, EC 2.3.1.30). Catalysed by serine O-acetyltransferase: cysE (SPD_0513).
Step 2: O-Acetyl-L-serine + Hydrogen sulfide => L-Cysteine. O-Acetyl-L-serine + Hydrogen sulfide <=> L-Cysteine + Acetate (R00897, EC 2.5.1.47). Catalysed by cysteine synthase: cysK (SPD_2037).

Phosphate acetyltransferase-acetate kinase pathway, acetyl-CoA => acetate (module M00579, complete in this genome):
Step 1: Acetyl-CoA <=> Acetyl phosphate. Acetyl-CoA + Orthophosphate <=> CoA + Acetyl phosphate (R00230, EC 2.3.1.8). Catalysed by phosphate acetyltransferase: pta (SPD_0985).
Step 2: Acetyl phosphate <=> Acetate. ATP + Acetate <=> ADP + Acetyl phosphate (R00315, EC 2.7.2.1). Catalysed by acetate kinase: ackA (SPD_1853).

Semi-phosphorylative Entner-Doudoroff pathway, gluconate => glycerate-3P (module M00308, partly present):
Step 1: D-Gluconic acid => 2-Dehydro-3-deoxy-D-gluconate. Reaction R01538. No gene is listed for this step.
Step 2: 2-Dehydro-3-deoxy-D-gluconate => 2-Dehydro-3-deoxy-6-phospho-D-gluconate. ATP + 2-Dehydro-3-deoxy-D-gluconate <=> ADP + 2-Dehydro-3-deoxy-6-phospho-D-gluconate (R01541, EC 2.7.1.45). Catalysed by 2-dehydro-3-deoxygluconokinase: SPD_0290.
Step 3: 2-Dehydro-3-deoxy-6-phospho-D-gluconate <=> D-Glyceraldehyde 3-phosphate + Pyruvate (R05605, EC 4.1.2.14). Catalysed by 2-dehydro-3-deoxyphosphogluconate aldolase / (4S)-4-hydroxy-2-oxoglutarate aldolase: eda (SPD_0289).
Step 4: D-Glyceraldehyde 3-phosphate <=> 3-Phospho-D-glyceroyl phosphate. Reaction R01061 (gap), as in step 6 of module M00001.
Step 5: 3-Phospho-D-glyceroyl phosphate <=> 3-Phospho-D-glycerate. Reaction R01512 (pgk), as in step 7 of module M00001.

Further reactions:
* Acetyl-CoA => Malonyl-CoA. ATP + Acetyl-CoA + HCO3- <=> ADP + Orthophosphate + Malonyl-CoA (R00742, EC 6.4.1.2). Catalysed by acetyl-CoA carboxylase, biotin carboxylase subunit: accC (SPD_0388); acetyl-CoA carboxylase carboxyl transferase subunit alpha: accA (SPD_0390); acetyl-CoA carboxylase carboxyl transferase subunit beta: accD (SPD_0389); acetyl-CoA carboxylase biotin carboxyl carrier protein: accB (SPD_0386).
* Phosphoenolpyruvate => Oxaloacetate. Orthophosphate + Oxaloacetate <=> H2O + Phosphoenolpyruvate + CO2 (R00345, EC 4.1.1.31). Catalysed by phosphoenolpyruvate carboxylase: ppc (SPD_0953).
* D-Erythrose 4-phosphate + Glycerone phosphate => Sedoheptulose 1,7-bisphosphate. Sedoheptulose 1,7-bisphosphate <=> Glycerone phosphate + D-Erythrose 4-phosphate (R01829, EC 4.1.2.13). Catalysed by fructose-bisphosphate aldolase, class II: fba.
* Glycine => L-Serine. 5,10-Methylenetetrahydrofolate + Glycine + H2O <=> Tetrahydrofolate + L-Serine (R00945, EC 2.1.2.1). Catalysed by glycine hydroxymethyltransferase: glyA (SPD_0910).
* Glycine => Ammonia. Glycine + Tetrahydrofolate + NAD+ <=> 5,10-Methylenetetrahydrofolate + Ammonia + CO2 + NADH + H+ (R01221, EC 1.4.1.27). Catalysed by dihydrolipoyl dehydrogenase: lpdA (SPD_1025).
* Formate + Tetrahydrofolate => 10-Formyltetrahydrofolate. Tetrahydrofolate + Formate + ATP <=> ADP + Orthophosphate + 10-Formyltetrahydrofolate (R00943, EC 6.3.4.3). Catalysed by formate--tetrahydrofolate ligase: fhs (SPD_1087).
* 10-Formyltetrahydrofolate => 5,10-Methenyltetrahydrofolate. 5,10-Methenyltetrahydrofolate + H2O <=> 10-Formyltetrahydrofolate + H+ (R01655, EC 3.5.4.9). Catalysed by methylenetetrahydrofolate dehydrogenase (NADP+) / methenyltetrahydrofolate cyclohydrolase: folD (SPD_0721).
* 5,10-Methenyltetrahydrofolate => 5,10-Methylenetetrahydrofolate. 5,10-Methylenetetrahydrofolate + NADP+ <=> 5,10-Methenyltetrahydrofolate + NADPH (R01220, EC 1.5.1.5). Catalysed by methylenetetrahydrofolate dehydrogenase (NADP+) / methenyltetrahydrofolate cyclohydrolase: folD.
* 5,10-Methylenetetrahydrofolate => 5-Methyltetrahydrofolate. 5-Methyltetrahydrofolate + NAD+ <=> 5,10-Methylenetetrahydrofolate + NADH + H+ (R07168, EC 1.5.1.54). Catalysed by methylenetetrahydrofolate reductase (NADH): metF (SPD_0511).
* Dihydrolipoylprotein => Lipoylprotein. Dihydrolipoylprotein + NAD+ <=> Lipoylprotein + NADH + H+ (R03815, EC 1.8.1.4). Catalysed by dihydrolipoyl dehydrogenase: lpdA.
* D-Ribose 5-phosphate <=> 5-Phospho-alpha-D-ribose 1-diphosphate. ATP + D-Ribose 5-phosphate <=> AMP + 5-Phospho-alpha-D-ribose 1-diphosphate (R01049, EC 2.7.6.1). Catalysed by ribose-phosphate pyrophosphokinase: prsA (SPD_0033), prs2 (SPD_0980).
* Pyruvate => Acetyl-CoA. Pyruvate + CoA + NAD+ <=> Acetyl-CoA + CO2 + NADH + H+ (R00209, EC 1.2.1.104). Catalysed by pyruvate dehydrogenase E1 component subunit alpha: acoA (SPD_1028); pyruvate dehydrogenase E1 component subunit beta: SPD_1027; dihydrolipoyl dehydrogenase: lpdA; pyruvate dehydrogenase E2 component (dihydrolipoyllysine-residue acetyltransferase): SPD_1026.
* D-Glyceraldehyde 3-phosphate => 3-Phospho-D-glycerate. D-Glyceraldehyde 3-phosphate + NADP+ + H2O <=> 3-Phospho-D-glycerate + NADPH + H+ (R01058, EC 1.2.1.9). Catalysed by glyceraldehyde-3-phosphate dehydrogenase (NADP+): gapN (SPD_1004).
* 2-Oxoglutarate => Succinyl-CoA. 2-Oxoglutarate + CoA + NAD+ <=> Succinyl-CoA + CO2 + NADH + H+ (R08549, EC 1.2.1.105). Catalysed by dihydrolipoyl dehydrogenase: lpdA.
* alpha-D-Glucose 6-phosphate <=> beta-D-Fructose 6-phosphate (R02740, EC 5.3.1.9). Catalysed by glucose-6-phosphate isomerase: pgi.
* L-Serine => Ammonia + Pyruvate. L-Serine <=> Pyruvate + Ammonia (R00220, EC 4.3.1.17, 4.3.1.19). Catalysed by L-serine dehydratase: sdhA (SPD_0102), sdhB (SPD_0103); threonine dehydratase: ilvA (SPD_0409).
* Ammonia => Carbamoyl phosphate. ATP + Ammonia + HCO3- <=> ADP + Carbamoyl phosphate + H2O (R00150, EC 2.7.2.2). Catalysed by carbamate kinase: arcC (SPD_1977).

Modules complete in this genome:
* Cysteine biosynthesis, serine => cysteine (M00021)
* Glycolysis, core module involving three-carbon compounds (M00002)
* Pentose phosphate pathway (Pentose phosphate cycle) (M00004)
* PRPP biosynthesis, ribose-5P => PRPP (M00005)
* Pentose phosphate pathway, oxidative phase, glucose-6P => ribulose-5P (M00006)
* Glycolysis (Embden-Meyerhof pathway), glucose => pyruvate (M00001)
* Pentose phosphate pathway, non-oxidative phase, fructose-6P => ribose-5P (M00007)
* Phosphate acetyltransferase-acetate kinase pathway, acetyl-CoA => acetate (M00579)
* Pyruvate oxidation, pyruvate => acetyl-CoA (M00307)
